2702.328 (emmamglass/Gardnerella_Pangenome): Thiamine metabolism
Organism: Gardnerella vaginalis
9 reactions and 8 genes.
The model file names no subsystems; reactions are grouped by the subsystem or pathway that their identifiers have in BiGG, VMH, KEGG or MetaCyc, so a group may be only a fragment of its pathway.
Identifiers like gvh:HMPREF9231_0090 are KEGG genes, often of other species, which seem to stand in for this genome's matching genes.

- 4-Methyl-5--2-hydroxyethyl-thiazole + ATP ⇌ 4-Methyl-5--2-phosphoethyl-thiazole + ADP + H+ in the cytosol. Hydroxyethylthiazole Kinase (EC 2.7.1.50), encoded by gvh:HMPREF9231_0090 or gvh:HMPREF9231_0999.
- Glycine → Iminoglycine + 2 H+ in the cytosol. glycine oxidase (EC 1.4.3.19), encoded by gvg:HMPREF0421_20253.
- Toxopyrimidine + ATP ⇌ ADP + H+ + 4-Amino-5-phosphomethyl-2-methylpyrimidine in the cytosol. Hydroxymethylpyrimidine Kinase (Phosphorylating) (EC 2.7.1.49), encoded by gvg:HMPREF0421_20209.
- 4-Amino-5-phosphomethyl-2-methylpyrimidine + ATP ⇌ 4-Amino-2-methyl-5-diphosphomethylpyrimidine + ADP in the cytosol. Hydroxymethylpyrimidine Phosphokinase (EC 2.7.4.7), encoded by gvg:HMPREF0421_20209.
- Toxopyrimidine → AIR in the cytosol. rxn02485, encoded by gvg:HMPREF0421_20627.
- Toxopyrimidine + 4-Methyl-5--2-hydroxyethyl-thiazole → H2O + Thiamin in the cytosol. Thiamin Hydrolase (EC 3.5.99.2), encoded by gvh:HMPREF9231_0569.
- Thiamin + ATP ⇌ TPP + AMP + H+ in the cytosol. Thiamine Pyrophosphokinase (EC 2.7.6.2), encoded by gvg:HMPREF0421_21167.
- H2O + TPP ⇌ Phosphate + H+ + Thiamine phosphate in the cytosol. Thiamin Diphosphate Phosphohydrolase (EC 3.6.1.15), encoded by psuu:Psuf_007680.
- Thiamine phosphate + H2O → Phosphate + H+ + Thiamin in the cytosol. Rxnqt-4191.D (EC 3.1.3.-, 3.1.3.100, 3.1.3.2), encoded by psuu:Psuf_007680.

Genes: gvh:HMPREF9231_0090, gvh:HMPREF9231_0999, gvg:HMPREF0421_21167, gvg:HMPREF0421_20253, gvg:HMPREF0421_20209, gvg:HMPREF0421_20627, psuu:Psuf_007680, gvh:HMPREF9231_0569